Glycerophospholipid metabolism in Lactobacillus delbrueckii subsp. lactis
Subsystem of Lactobacillus delbrueckii subsp. lactis strain CNRZ700 (Tjmoutinho/Lactobacillus), a genome-scale metabolic model of Lactobacillus delbrueckii subsp. lactis. It holds 9 reactions and 14 genes.
The model file names no subsystems; reactions are grouped by the subsystem or pathway that their identifiers have in BiGG, VMH, KEGG or MetaCyc, so a group may be only a fragment of its pathway.

1. sn-Glycero-3-phosphocholine glycerophosphohydrolase (rxn00758_c), EC 3.1.4.2, 3.1.4.46
   H2O + Glycerophosphocholine -> H+ + Glycerol-3-phosphate + Choline  (cytosol)
   Genes: 29397_._10_._peg_._1488 or 29397_._10_._peg_._1489 or 29397_._10_._peg_._1490 or 29397_._10_._peg_._1493

2. sn-Glycerol-3-phosphate:NADP+ 2-oxidoreductase (rxn00612_c), EC 1.1.1.94
   NADP + Glycerol-3-phosphate <-> NADPH + H+ + Glycerone-phosphate  (cytosol)
   Genes: (29397_._10_._peg_._191 or 29397_._10_._peg_._1917 or 29397_._10_._peg_._1918) or (29397_._10_._peg_._191 or 29397_._10_._peg_._1917 or 29397_._10_._peg_._1918)

3. sn-Glycerol-3-phosphate:NAD+ 2-oxidoreductase (rxn00611_c), EC 1.1.1.8, 1.1.1.94
   NAD + Glycerol-3-phosphate <-> NADH + H+ + Glycerone-phosphate  (cytosol)
   Genes: (29397_._10_._peg_._191 or 29397_._10_._peg_._1917 or 29397_._10_._peg_._1918) or (29397_._10_._peg_._191 or 29397_._10_._peg_._1917 or 29397_._10_._peg_._1918)

4. Acyl-CoA:glycerone-phosphate O-acyltransferase (rxn05919_c), EC 2.3.1.42
   Glycerone-phosphate + Acyl-CoA <-> CoA + Acylglycerone phosphate  (cytosol)
   Genes: 29397_._10_._peg_._550 or 29397_._10_._peg_._949

5. sn-Glycero-3-phosphoethanolamine glycerophosphohydrolase (rxn01073_c), EC 3.1.4.2, 3.1.4.46
   H2O + Glycerophosphoethanolamine <-> H+ + Glycerol-3-phosphate + Aminoethanol  (cytosol)
   Genes: 29397_._10_._peg_._1488 or 29397_._10_._peg_._1489 or 29397_._10_._peg_._1490 or 29397_._10_._peg_._1493

6. CTP:sn-glycerol-3-phosphate cytidylyltransferase (rxn00621_c), EC 2.7.7.39
   CTP + Glycerol-3-phosphate <-> PPi + CDPglycerol  (cytosol)
   Genes: 29397_._10_._peg_._1481 or 29397_._10_._peg_._1936

7. ethanolamine ammonia-lyase (acetaldehyde-forming) (rxn00539_c), EC 4.3.1.7
   Aminoethanol <-> NH3 + Acetaldehyde  (cytosol)
   Genes: 29397_._10_._peg_._533

8. ATP:choline phosphotransferase (rxn00751_c), EC 2.7.1.32
   ATP + Choline <-> ADP + H+ + Phosphocholine  (cytosol)
   Genes: 29397_._10_._peg_._1075

9. CTP:ethanolamine-phosphate cytidylyltransferase (rxn01479_c), EC 2.7.7.14
   CTP + Phosphoethanolamine <-> PPi + CDPethanolamine  (cytosol)
   Genes: 29397_._10_._peg_._1859